Membrane Lipid Metabolism in an organism or community that the file does not name
Subsystem of model (BioSystemsUM/merlinv4_paper), a genome-scale metabolic model of an organism or community that the file does not name. It holds 12 reactions and 6 genes.
The model file names no subsystems; reactions are grouped by the subsystem or pathway that their identifiers have in BiGG, VMH, KEGG or MetaCyc, so a group may be only a fragment of its pathway.

1. H2OH2O+Trans-Oct-2-enoyl-CoA<=>(S)-3-Hydroxyoctanoyl-CoA, EC 4.2.1.17, 4.2.1.74
   H2O H2O_H2O + Trans-Oct-2-enoyl-CoA_null ⇌ (S)-3-Hydroxyoctanoyl-CoA_null  (10)
   Genes: CRv4_Au5_s6_g13557_t1

2. (S)-3-Hydroxyoctanoyl-CoA+Nicotinamideadeninedinucleotide<=>3-Oxooctanoyl-CoA+H++Nicotinamideadeninedinucleotide-reduced, EC 1.1.1.211, 1.1.1.35
   (S)-3-Hydroxyoctanoyl-CoA_null + Nicotinamide adenine dinucleotide_C21H26N7O14P2 ⇌ 3-Oxooctanoyl-CoA_null + H+_H + Nicotinamide adenine dinucleotide - reduced_C21H27N7O14P2  (10)
   Genes: CRv4_Au5_s16_g6952_t1

3. (S)-3-Hydroxyhexanoyl-CoA+Nicotinamideadeninedinucleotide<=>H++Nicotinamideadeninedinucleotide-reduced+3-Oxohexanoyl-CoA, EC 1.1.1.211, 1.1.1.35
   (S)-3-Hydroxyhexanoyl-CoA_null + Nicotinamide adenine dinucleotide_C21H26N7O14P2 ⇌ H+_H + Nicotinamide adenine dinucleotide - reduced_C21H27N7O14P2 + 3-Oxohexanoyl-CoA_null  (10)
   Genes: CRv4_Au5_s16_g6952_t1

4. H2OH2O+Trans-Hex-2-enoyl-CoA<=>(S)-3-Hydroxyhexanoyl-CoA, EC 4.2.1.17, 4.2.1.74
   H2O H2O_H2O + Trans-Hex-2-enoyl-CoA_null ⇌ (S)-3-Hydroxyhexanoyl-CoA_null  (10)
   Genes: CRv4_Au5_s6_g13557_t1

5. (S)-3-Hydroxybutanoyl-CoA<=>Crotonoyl-CoA+H2OH2O, EC 4.2.1.150, 4.2.1.17, 4.2.1.55
   (S)-3-Hydroxybutanoyl-CoA_C25H38N7O18P3S ⇌ Crotonoyl-CoA_C25H36N7O17P3S + H2O H2O_H2O  (3)
   Genes: CRv4_Au5_s16_g6952_t1

6. (S)-3-Hydroxyoctadecanoyl-CoA=>H2OH2O+Trans-Octadec-2-enoyl-CoA, EC 4.2.1.134, 4.2.1.17
   (S)-3-Hydroxyoctadecanoyl-CoA_C39H66N7O18P3S → H2O H2O_H2O + Trans-Octadec-2-enoyl-CoA_C39H64N7O17P3S  (3)
   Genes: CRv4_Au5_s3_g11300_t1

7. Nicotinamideadeninedinucleotide+(S)-3-Hydroxybutanoyl-CoA=>H++Nicotinamideadeninedinucleotide-reduced+Acetoacetyl-CoA, EC 1.1.1.35
   Nicotinamide adenine dinucleotide_C21H26N7O14P2 + (S)-3-Hydroxybutanoyl-CoA_C25H38N7O18P3S → H+_H + Nicotinamide adenine dinucleotide - reduced_C21H27N7O14P2 + Acetoacetyl-CoA_C25H36N7O18P3S  (3)
   Genes: CRv4_Au5_s16_g6952_t1

8. Acetyl-CoA+Carboxybiotin-carboxyl-carrierprotein+H+<=>MalonylCoAC24H33N7O19P3S+Holo-[carboxylase], EC 6.4.1.2
   Acetyl-CoA_C23H34N7O17P3S + Carboxybiotin-carboxyl-carrier protein_null + H+_H ⇌ Malonyl CoA C24H33N7O19P3S_C24H34N7O19P3S + Holo-[carboxylase]_null  (9)
   Genes: CRv4_Au5_s17_g7349_t1

9. MalonylCoAC24H33N7O19P3S+Acylcarrierprotein<=>Malonyl-[acyl-carrierprotein]+CoenzymeA, EC 2.3.1.39, 2.3.1.0, 2.3.1.86, 2.3.1.85
   Malonyl CoA C24H33N7O19P3S_C24H34N7O19P3S + Acyl carrier protein_HSR ⇌ Malonyl-[acyl-carrier protein]_null + Coenzyme A_C21H32N7O16P3S  (9)
   Genes: CRv4_Au5_s13_g4608_t1

10. Malonyl-[acyl-carrierprotein]+Acetyl-ACP=>Acylcarrierprotein+Acetoacetyl-ACP+CO2CO2, EC 2.3.1.179, 2.3.1.180, 2.3.1.86, 2.3.1.85, 2.3.1.41
   Malonyl-[acyl-carrier protein]_null + Acetyl-ACP_null → Acyl carrier protein_HSR + Acetoacetyl-ACP_null + CO2 CO2_CO2  (9)
   Genes: CRv4_Au5_s13_g4608_t1

11. Acetyl-CoA+Acylcarrierprotein=>Acetyl-ACP+CoenzymeA, EC 2.3.1.38, 2.3.1.179, 2.3.1.180, 2.3.1.86, 2.3.1.85, 2.3.1.41
   Acetyl-CoA_C23H34N7O17P3S + Acyl carrier protein_HSR → Acetyl-ACP_null + Coenzyme A_C21H32N7O16P3S  (9)
   Genes: CRv4_Au5_s13_g4608_t1

12. Acetyl-CoA=>CoenzymeA+Acetoacetyl-CoA, EC 2.3.1.9
   2 Acetyl-CoA_C23H34N7O17P3S → Coenzyme A_C21H32N7O16P3S + Acetoacetyl-CoA_C25H36N7O18P3S  (3)
   Genes: CRv4_Au5_s2_g9723_t1

Genes: CRv4_Au5_s13_g4608_t1, CRv4_Au5_s16_g6952_t1, CRv4_Au5_s6_g13557_t1, CRv4_Au5_s3_g11300_t1, CRv4_Au5_s17_g7349_t1, CRv4_Au5_s2_g9723_t1